One subsystem of ModelinRefCondition_acglu (SystemsBioinformatics/cbmpy), a genome-scale metabolic model of an organism or community that the file does not name: 5 reactions.
The model file names no subsystems; reactions are grouped by the subsystem or pathway that their identifiers have in BiGG, VMH, KEGG or MetaCyc, so a group may be only a fragment of its pathway.

reaction | equation | compartment | EC | gene rule | PMID
homoserine O-trans-acetylase | Acetyl-CoA + L-Homoserine -> CoA + O Acetyl L homoserine | cytosol | 2.3.1.31 | - | -
adenosylhomocysteinase | H2O + S-Adenosyl-L-homocysteine -> Adenosine + L-Homocysteine | cytosol | 3.3.1.1 | - | -
methionine synthase irreversible | L-Homocysteine + 5-Methyltetrahydrofolate -> H+ + 5,6,7,8-Tetrahydrofolate + L-Methionine | cytosol | 2.1.1.13 | - | -
methionine adenosyltransferase | ATP + H2O + L-Methionine -> Diphosphate + Phosphate + S-Adenosyl-L-methionine | cytosol | 2.5.1.6 | - | -
cystathionine b-lyase | H2O + L-Cystathionine -> Pyruvate + L-Homocysteine + Ammonium | cytosol | 4.4.1.8 | - | -

Subsystem: Methionine Metabolism